Achromobacter xylosoxidans GCA_003177325.1 (cristalzucsd/Achromobacter_xylosoxidans): Pyruvate metabolism
Organism: Achromobacter xylosoxidans
10 reactions and 14 genes.
The model file names no subsystems; reactions are grouped by the subsystem or pathway that their identifiers have in BiGG, VMH, KEGG or MetaCyc, so a group may be only a fragment of its pathway.

1. Acetyl-CoA synthetase (ACS), EC 6.2.1.1
   Acetate + ATP + CoA -> Acetyl-CoA + Diphosphate + AMP  (cytoplasm)
   Genes: G_PWV41779__46__1 [PWV41779.1] or G_PWV41750__46__1 [PWV41750.1] or G_PWV42827__46__1 [PWV42827.1] or G_PWV38065__46__1 [PWV38065.1]
   Rhea 23179, 23178; KEGG R00235; MetaNetX MNXR95413

2. Acetaldehyde dehydrogenase (acetylating) (ACALD), EC 1.2.1.10
   NAD+ + CoA + Acetaldehyde <-> H+ + Acetyl-CoA + NADH  (cytoplasm)
   Genes: G_PWV41141__46__1 [PWV41141.1]
   Rhea 23290, 23291; KEGG R00228; MetaNetX MNXR95210

3. Phosphotransacetylase (PTAr), EC 2.3.1.8
   Acetyl-CoA + Phosphate <-> Acetyl phosphate + CoA  (cytoplasm)
   Genes: G_PWV42780__46__1 [PWV42780.1] or G_PWV39823__46__1 [PWV39823.1] or G_PWV38391__46__1 [PWV38391.1] or G_PWV42780__46__1 [PWV42780.1] or G_PWV39823__46__1 [PWV39823.1] or G_PWV38391__46__1 [PWV38391.1]
   Rhea 19521, 19523; KEGG R00230; MetaNetX MNXR103319

4. Acetate kinase (ACKr), EC 2.7.2.15, 2.7.2.1
   Acetate + ATP <-> Acetyl phosphate + ADP  (cytoplasm)
   Genes: G_PWV40659__46__1 [PWV40659.1] or G_PWV40659__46__1 [PWV40659.1]
   Rhea 11354, 11355; KEGG R00315; MetaNetX MNXR95269

5. Pyruvate synthase (POR5)
   2 Flavodoxin semi oxidized + Pyruvate + CoA <-> 2 Flavodoxin reduced + H+ + Acetyl-CoA + CO2  (cytoplasm)
   MetaNetX MNXR103064

6. Alcohol dehydrogenase (ethanol) (ALCD2x), EC 1.1.1.71, 1.1.1.1
   NAD+ + Ethanol <-> H+ + NADH + Acetaldehyde  (cytoplasm)
   Genes: G_PWV41141__46__1 [PWV41141.1] or G_PWV40730__46__1 [PWV40730.1] or G_PWV40345__46__1 [PWV40345.1]
   Rhea 25292, 25290; KEGG R00754; MetaNetX MNXR95725

7. D-lactate dehydrogenase (LDH_D), EC 1.1.1.28
   NAD+ + D-Lactate <-> H+ + Pyruvate + NADH  (cytoplasm)
   Genes: G_PWV38071__46__1 [PWV38071.1]
   Rhea 16370, 16371; KEGG R00704; MetaNetX MNXR101037

8. Pyruvate formate lyase (PFL), EC 2.3.1.54
   Pyruvate + CoA -> Acetyl-CoA + Formate  (cytoplasm)
   Rhea 11847, 11845; KEGG R00212; MetaNetX MNXR102514

9. Formate-hydrogen lyase (FHL)
   H+ + Formate -> Hydrogen + CO2  (cytoplasm)
   Genes: G_PWV41878__46__1 [PWV41878.1]
   Rhea 27611, 27610; MetaNetX MNXR99594 Closed in the default model.

10. Oxaloacetate decarboxylase (OAADC), EC 4.1.1.3, 1.1.1.38, 1.1.1.40
   H+ + Oxaloacetate -> Pyruvate + CO2  (cytoplasm)
   Genes: G_PWV40065__46__1 [PWV40065.1]
   Rhea 15641, 15642; KEGG R00217; MetaNetX MNXR102097

Genes: G_PWV41141__46__1, G_PWV41779__46__1, G_PWV41750__46__1, G_PWV42827__46__1, G_PWV38065__46__1, G_PWV42780__46__1, G_PWV39823__46__1, G_PWV38391__46__1, G_PWV40659__46__1, G_PWV40730__46__1, G_PWV40345__46__1, G_PWV41878__46__1, G_PWV38071__46__1, G_PWV40065__46__1